One subsystem of MG1655_limonene (neilswainston/subliminal), a genome-scale metabolic model of Escherichia coli str. K-12 substr. MG1655: 182 reactions and 161 genes.
The model file names no subsystems; reactions are grouped by the subsystem or pathway that their identifiers have in BiGG, VMH, KEGG or MetaCyc, so a group may be only a fragment of its pathway.

reaction | equation | compartment | EC | gene rule | PMID
2-dehydro-D-gluconate reductase (NADH) | 2-Dehydro-D-gluconate + H+ + NADH -> D-Gluconate + NAD+ | cytosol | - | ghrB | -
5-dehydro-D-gluconate reductase | 5-Dehydro-D-gluconate + H+ + NADPH <-> D-Gluconate + NADP+ | cytosol | 1.1.1, 1.1.1.69 | idnO | -
Gluconokinase | ATP + D-Gluconate -> 6-Phospho-D-gluconate + ADP + H+ | cytosol | 2.7.1.12 | gntK or idnK | -
2-dehydro-D-gluconate reductase (NADPH) | 2-Dehydro-D-gluconate + H+ + NADPH -> D-Gluconate + NADP+ | cytosol | 1.1.1.215 | ghrB | -
3-hydroxycinnamate hydroxylase | 3-hydroxycinnamic acid + H+ + NADH + O2 -> 2,3-dihydroxicinnamic acid + H2O + NAD+ | cytosol | 1.14.13.127 | mhpA | -
2,3-dihydroxycinnamate 1,2-dioxygenase | 2,3-dihydroxicinnamic acid + O2 -> H+ + 2-hydroxy-6-ketononatrienedioate | cytosol | 1.13.11.16 | mhpB | -
2-hydroxy-6-ketononotrienedioate hydrolase | H2O + 2-hydroxy-6-ketononatrienedioate -> Fumarate + H+ + 2-Oxopent-4-enoate | cytosol | 3.7.1.14 | mhpC | -
2-oxopent-4-enoate hydratase | H2O + 2-Oxopent-4-enoate -> 4-Hydroxy-2-oxopentanoate | cytosol | 4.2.1.80 | mhpD | -
4-hydroxy-2-oxopentanoate aldolase | 4-Hydroxy-2-oxopentanoate -> Acetaldehyde + Pyruvate | cytosol | 4.1.2, 4.1.2.n4, 4.1.3.39 | mhpE | -
Aldehyde dehydrogenase (acetaldehyde, NAD) | Acetaldehyde + H2O + NAD+ -> Acetate + 2 H+ + NADH | cytosol | 1.2.1.3, 1.2.1.5 | puuC | -
Aldehyde dehydrogenase (acetaldehyde, NADP) | Acetaldehyde + H2O + NADP+ -> Acetate + 2 H+ + NADPH | cytosol | 1.2.1.-, 1.2.1.4, 1.2.1.5 | aldB | -
2-dehydro-3-deoxy-6-phosphogalactonate aldolase | 2-Dehydro-3-deoxy-D-galactonate 6-phosphate <-> Glyceraldehyde 3-phosphate + Pyruvate | cytosol | 4.1.2.21, 4.1.2.55 | dgoA | -
Tagatose-bisphosphate aldolase | D-Tagatose 1,6-biphosphate <-> Dihydroxyacetone phosphate + Glyceraldehyde 3-phosphate | cytosol | 4.1.2.40 | (kbaY and kbaZ) or (gatY and gatZ) | -
L-fuculose 1-phosphate aldolase | L-Fuculose 1-phosphate <-> Dihydroxyacetone phosphate + L-Lactaldehyde | cytosol | 4.1.2.17 | ygbL or fucA | -
Glycerol-3-phosphate dehydrogenase (NADP) | Glycerol 3-phosphate + NADP+ <-> Dihydroxyacetone phosphate + H+ + NADPH | cytosol | 1.1.1.94 | gpsA | -
Rhamnulose-1-phosphate aldolase | L-Rhamnulose 1-phosphate <-> Dihydroxyacetone phosphate + L-Lactaldehyde | cytosol | 4.1.2.19 | rhaD | -
Lactaldehyde dehydrogenase | H2O + L-Lactaldehyde + NAD+ -> 2 H+ + L-Lactate + NADH | cytosol | 1.2.1.22 | aldA | -
Lacaldehyde reductase (S-propane-1,2-diol forming) | H+ + L-Lactaldehyde + NADH <-> (S)-Propane-1,2-diol + NAD+ | cytosol | 1.1.1.77 | fucO | -
Methylisocitrate lyase | Methylisocitrate <-> Pyruvate + Succinate | cytosol | 4.1.3.30 | prpB | -
Propanoyl-CoA: succinate CoA-transferase | Propanoyl-CoA + Succinate -> Propionate (n-C3:0) + Succinyl-CoA | cytosol | 2.8.3.1 | scpC | -
Acetate-CoA ligase (ADP-forming) | ATP + CoA + Propionate (n-C3:0) -> ADP + Phosphate + Propanoyl-CoA | cytosol | 6.2.1.13 | prpE | -
2-methylcitrate synthase | H2O + Oxaloacetate + Propanoyl-CoA -> 2-Methylcitrate + CoA + H+ | cytosol | 2.3.3.5 | prpC | -
2-methylcitrate dehydratase | 2-Methylcitrate -> Cis-2-Methylaconitate + H2O | cytosol | 4.2.1.79 | prpD | -
2-methylisocitrate dehydratase | Cis-2-Methylaconitate + H2O -> Methylisocitrate | cytosol | 4.2.1.99 | acnB | -
Phosphate acetyltransferase | Phosphate + Propanoyl-CoA -> CoA + Propanoyl phosphate | cytosol | 2.3.1.222, 2.3.1.8 | pta | -
Propionate kinase | ADP + Propanoyl phosphate <-> ATP + Propionate (n-C3:0) | cytosol | 2.7.2.15 | tdcD | -
Methylmalonyl-CoA mutase | Succinyl-CoA -> (R)-Methylmalonyl-CoA | cytosol | 5.4.99.2 | scpA | -
Methylmalonyl-CoA epimerase | (R)-Methylmalonyl-CoA <-> (S)-Methylmalonyl-CoA | cytosol | 5.1.99.1 | - | -
Methylmalonyl-CoA decarboxylase | H+ + (S)-Methylmalonyl-CoA -> CO2 + Propanoyl-CoA | cytosol | 4.1.1.41, 4.1.1.9 | scpB | -
3-(3-hydroxy-phenyl)propionate hydroxylase | 3-(3-hydroxy-phenyl)propionate + H+ + NADH + O2 -> 3-(2,3-Dihydroxyphenyl)propanoate + H2O + NAD+ | cytosol | 1.14.13.127 | mhpA | -
2,3-dihydroxypheylpropionate 1,2-dioxygenase | 3-(2,3-Dihydroxyphenyl)propanoate + O2 -> H+ + 2-Hydroxy-6-oxonona-2,4-diene-1,9-dioate | cytosol | 1.13.11.16 | mhpB | -
2-hydroxy-6-ketonona-2,4-dienedioic acid hydrolase | H2O + 2-Hydroxy-6-oxonona-2,4-diene-1,9-dioate -> H+ + 2-Oxopent-4-enoate + Succinate | cytosol | 3.7.1.14 | mhpC | -
Arabinose-5-phosphate isomerase | D-Ribulose 5-phosphate <-> D-Arabinose 5-phosphate | cytosol | 5.3.1.13 | kdsD or gutQ | -
Alpha-amylase | 1,4-alpha-D-glucan -> Maltohexaose | cytosol | - | amyA | -
Amylomaltase (maltohexaose) | Maltose + Maltohexaose -> D-Glucose + Maltoheptaose | cytosol | 2.4.1.25 | malQ | -
D-glucose O-acetyltransferase | Acetyl-CoA + D-Glucose <-> 6-Acetyl-D-glucose + CoA | cytosol | 2.3.1.79 | maa | -
Xylose isomerase | D-Glucose <-> D-Fructose | cytosol | 5.3.1.5 | xylA | -
Hexokinase (D-fructose:ATP) | ATP + D-Fructose -> ADP + D-Fructose 6-phosphate + H+ | cytosol | 2.7.1.1, 2.7.1.4 | mak | -
Allulose 6-phosphate epimerase | Allulose 6-phosphate <-> D-Fructose 6-phosphate | cytosol | 5.1.3, 5.1.3.- | alsE | -
D-fructose 6-phosphate phosphatase | D-Fructose 6-phosphate + H2O -> D-Fructose + Phosphate | cytosol | - | ybiV | -
Mannitol-1-phosphate 5-dehydrogenase | D-Mannitol 1-phosphate + NAD+ <-> D-Fructose 6-phosphate + H+ + NADH | cytosol | 1.1.1.17 | mtlD | -
Mannose-6-phosphate isomerase | D-Mannose 6-phosphate <-> D-Fructose 6-phosphate | cytosol | 5.3.1.8 | manA | -
Sorbitol-6-phosphate dehydrogenase | NAD+ + D-Sorbitol 6-phosphate <-> D-Fructose 6-phosphate + H+ + NADH | cytosol | 1.1.1.140 | srlD | -
Maltodextrin glucosidase (maltoheptaose) | H2O + Maltoheptaose -> D-Glucose + Maltohexaose | cytosol | 3.2.1.20 | malZ | -
Maltodextrin glucosidase (maltohexaose) | H2O + Maltohexaose -> D-Glucose + Maltopentaose | cytosol | 3.2.1.20 | malZ | -
Amylomaltase (maltopentaose) | Maltose + Maltopentaose -> D-Glucose + Maltohexaose | cytosol | 2.4.1.25 | malQ | -
Maltodextrin phosphorylase (maltohexaose) | Maltohexaose + Phosphate <-> D-Glucose 1-phosphate + Maltopentaose | cytosol | 2.4.1.1 | malP | -
Maltodextrin phosphorylase (maltopentaose) | Maltopentaose + Phosphate <-> D-Glucose 1-phosphate + Maltotetraose | cytosol | 2.4.1.1 | malP | -
Maltodextrin phosphorylase (maltoheptaose) | Maltoheptaose + Phosphate <-> D-Glucose 1-phosphate + Maltohexaose | cytosol | 2.4.1.1 | malP | -
Phosphoglucomutase | D-Glucose 1-phosphate <-> D-Glucose 6-phosphate | cytosol | 5.4.2.2, 5.4.2.5, 5.4.2.8 | pgm or yqaB | -
Fructoselysine phosphate deglycase | Fructoselysine Phosphate + H2O <-> D-Glucose 6-phosphate + L-Lysine | cytosol | - | frlB | -
Alpha,alpha-trehalose-phosphate synthase (UDP-forming) | D-Glucose 6-phosphate + UDPglucose -> H+ + Alpha,alpha'-Trehalose 6-phosphate + UDP | cytosol | 2.4.1.15 | otsA | -
Trehalose-6-phosphate hydrolase | H2O + Alpha,alpha'-Trehalose 6-phosphate -> D-Glucose 6-phosphate + D-Glucose | cytosol | 3.2.1.122, 3.2.1.93 | treC | -
Trehalose-phosphatase | H2O + Alpha,alpha'-Trehalose 6-phosphate -> Phosphate + Trehalose | cytosol | 3.1.3.12 | otsB | -
Alpha,alpha-trehalase | H2O + Trehalose -> 2 D-Glucose | cytosol | 3.2.1.28 | treF | -
UDPglucose--hexose-1-phosphate uridylyltransferase | Alpha-D-Galactose 1-phosphate + UDPglucose <-> D-Glucose 1-phosphate + UDPgalactose | cytosol | 2.7.7.12 | galT | -
UDPglucose 4-epimerase | UDPglucose <-> UDPgalactose | cytosol | 5.1.3.2 | galE | -
Amylomaltase (maltotetraose) | Maltose + Maltotetraose -> D-Glucose + Maltopentaose | cytosol | 2.4.1.25 | malQ | -
Maltodextrin glucosidase (maltopentaose) | H2O + Maltopentaose -> D-Glucose + Maltotetraose | cytosol | 3.2.1.20, 3.2.1.74 | malZ | -
Maltodextrin glucosidase (maltotetraose) | H2O + Maltotetraose -> D-Glucose + Maltotriose | cytosol | - | malZ | -
Amylomaltase (maltotriose) | Maltose + Maltotriose -> D-Glucose + Maltotetraose | cytosol | 2.4.1.25 | malQ | -
Maltodextrin glucosidase (maltotriose) | H2O + Maltotriose -> D-Glucose + Maltose | cytosol | 3.2.1.20 | malZ | -
Maltose O-acetyltransferase | Acetyl-CoA + Maltose <-> Acetyl-maltose + CoA | cytosol | 2.3.1.79 | maa | -
Alpha-amylase (periplasm) | 1,4-alpha-D-glucan -> Maltohexaose | periplasm | - | malS | -
Arbutin 6-phosphate glucohydrolase | Arbutin 6-phosphate + H2O -> D-Glucose 6-phosphate + Hydroquinone | cytosol | 3.2.1.86 | bglA | -
Acetyl-CoA:acetoacetyl-CoA transferase | Acetoacetate + Acetyl-CoA -> Acetoacetyl-CoA + Acetate | cytosol | 2.8.3.8, 2.8.3.9 | atoA and atoD | -
N-acetylmuramate 6-phosphate hydrolase | N-acetylmuramate 6-phosphate + H2O -> N-Acetyl-D-glucosamine 6-phosphate + D-Lactate | cytosol | 4.2.1.126 | - | -
N-acetylglucosamine-6-phosphate deacetylase | N-Acetyl-D-glucosamine 6-phosphate + H2O -> Acetate + D-Glucosamine 6-phosphate | cytosol | 3.5.1.25 | nagA | -
Glucosamine-6-phosphate deaminase | D-Glucosamine 6-phosphate + H2O -> D-Fructose 6-phosphate + Ammonium | cytosol | 3.5.99.6 | nagB | -
N-acetylmannosamine 6-phosphate epimerase | N-Acetyl-D-mannosamine 6-phosphate <-> N-Acetyl-D-glucosamine 6-phosphate | cytosol | 5.1.3.9 | nanE | -
N-Acetylneuraminate lyase | N-Acetylneuraminate -> N-Acetyl-D-mannosamine + Pyruvate | cytosol | 4.1.3.3 | nanA | -
N-acetyl-D-mannosamine kinase | N-Acetyl-D-mannosamine + ATP -> N-Acetyl-D-mannosamine 6-phosphate + ADP + H+ | cytosol | 2.7.1.60 | nanK | -
Adenosine hydrolase | Adenosine + H2O -> Adenine + D-Ribose | cytosol | 3.2.2.1, 3.2.2.7, 3.2.2.8 | rihC | -
Ribokinase | ATP + D-Ribose -> ADP + H+ + Alpha-D-Ribose 5-phosphate | cytosol | 2.7.1.15 | rbsK | -
Phosphopentomutase | Alpha-D-Ribose 1-phosphate <-> Alpha-D-Ribose 5-phosphate | cytosol | 5.4.2, 5.4.2.2, 5.4.2.7 | yhfW or deoB | -
Ribose 5-phosphate phosphatase | H2O + Alpha-D-Ribose 5-phosphate -> Phosphate + D-Ribose | cytosol | - | ybiV | -
Alcohol dehydrogenase (glycerol) | D-Glyceraldehyde + H+ + NADH <-> Glycerol + NAD+ | cytosol | 1.1.1.21, 1.1.1.72 | frmA | -
Glycerol dehydrogenase | Glycerol + NAD+ -> Dihydroxyacetone + H+ + NADH | cytosol | 1.1.1.6 | gldA | -
Dihydroxyacetone phosphotransferase | Dihydroxyacetone + Phosphoenolpyruvate -> Dihydroxyacetone phosphate + Pyruvate | cytosol | 2.7.1.121 | ptsH and dhaK and dhaL and ptsI and dhaM | -
Glycerol kinase | ATP + Glycerol -> ADP + Glycerol 3-phosphate + H+ | cytosol | 2.7.1.30 | glpK | -
Glycerol-3-phosphatase | Glycerol 3-phosphate + H2O -> Glycerol + Phosphate | cytosol | 3.1.3.2, 3.1.3.21 | ybiV | -
Aldehyde dehydrogenase (phenylacetaldehyde, NAD) | H2O + NAD+ + Phenylacetaldehyde -> 2 H+ + NADH + Phenylacetic acid | cytosol | 1.2.1.39, 1.2.1.5 | feaB | -
Phenylacetate-CoA ligase | ATP + CoA + Phenylacetic acid -> AMP + Phenylacetyl-CoA + Diphosphate | cytosol | 6.2.1.30 | paaK | -
Aldehyde dehydrogenase (propanal, NADP) | H2O + NADP+ + Propanal -> 2 H+ + NADPH + Propionate (n-C3:0) | cytosol | - | aldB | -
Aldehyde dehydrogenase (butanal, NAD) | Butanal + H2O + NAD+ -> Butyrate (n-C4:0) + 2 H+ + NADH | cytosol | - | - | -
Acetyl-CoA:butyrate-CoA transferase | Acetyl-CoA + Butyrate (n-C4:0) -> Acetate + Butanoyl-CoA | cytosol | 2.8.3.8 | atoA and atoD | -
Allose kinase | D-Allose + ATP -> ADP + D-Allose 6-phosphate + H+ | cytosol | 2.7.1.55 | alsK | -
Allose 6-phosphate isomerase | D-Allose 6-phosphate <-> Allulose 6-phosphate | cytosol | 5.3.1.6 | rpiB | -
Allantoate amidohydrolase | Allantoate + 2 H2O + 2 H+ -> CO2 + 2 Ammonium + (-)-Ureidoglycolate | cytosol | 3.5.3.9 | allC | -
Ureidoglycolate dehydrogenase | NAD+ + (-)-Ureidoglycolate -> H+ + NADH + Oxalureate | cytosol | 1.1.1.154, 1.1.1.350 | allD | -
Altronate hydrolase | D-Altronate -> 2-Dehydro-3-deoxy-D-gluconate + H2O | cytosol | 4.2.1.7 | uxaA | -
2-dehydro-3-deoxygluconokinase | 2-Dehydro-3-deoxy-D-gluconate + ATP -> 2-Dehydro-3-deoxy-D-gluconate 6-phosphate + ADP + H+ | cytosol | 2.7.1.178, 2.7.1.45 | kdgK | -
L-arabinose isomerase | L-Arabinose <-> L-Ribulose | cytosol | 5.3.1.4, 5.3.1.5 | araA | -
L-ribulokinase (L-ribulose) | ATP + L-Ribulose -> ADP + H+ + L-Ribulose 5-phosphate | cytosol | 2.7.1.16 | araB | -
L-ribulose-phosphate 4-epimerase | L-Ribulose 5-phosphate <-> D-Xylulose 5-phosphate | cytosol | 5.1.3.4 | ulaF or araD or sgbE | -
L-ascorbate 6-phosphate lactonase | L-ascorbate-6-phosphate + H2O -> 3-keto-L-gulonate-6-phosphate + H+ | cytosol | 3.1.1, 3.1.1.- | ulaG | -
3-keto-L-gulonate 6-phosphate decarboxylase | 3-keto-L-gulonate-6-phosphate + H+ -> CO2 + L-Xylulose 5-phosphate | cytosol | 4.1.1.85 | ulaD or sgbH | -
L-xylulose 5-phosphate 3-epimerase | L-Xylulose 5-phosphate -> L-Ribulose 5-phosphate | cytosol | 5.-.-.-, 5.1.3.22 | ulaE | -
Cinnamate dioxygenase | Trans-Cinnamate + H+ + NADH + O2 -> Cis-3-(3-carboxyethenyl)-3,5-cyclohexadiene-1,2-diol + NAD+ | cytosol | 1.14.12.19 | hcaD and hcaF and hcaE and hcaC | -
2,3-dihydroxycinnamate dehydrogenase | Cis-3-(3-carboxyethenyl)-3,5-cyclohexadiene-1,2-diol + NAD+ -> 2,3-dihydroxicinnamic acid + H+ + NADH | cytosol | 1.3.1.87 | hcaB | -
Cytidine hydrolase | Cytidine + H2O -> Cytosine + D-Ribose | cytosol | 3.2.2.3, 3.2.2.8 | rihB or rihC or rihA | -
2,3-diaminopropionate amonnia lyase | 2,3-diaminopropionate + H2O -> 2 Ammonium + Pyruvate | cytosol | 4.3.1.15 | ygeX | -
2,5-diketo-D-gluconate reductase | 2,5-diketo-D-gluconate + H+ + NADPH -> 2-Dehydro-L-gulonate + NADP+ | cytosol | - | dkgA or dkgB | -
2-dehydro-L-gulonate reductase (NADH) | 2-Dehydro-L-gulonate + H+ + NADH -> L-Idonate + NAD+ | cytosol | - | ghrB | -
L-idonate 5-dehydrogenase | 5-Dehydro-D-gluconate + H+ + NADH <-> L-Idonate + NAD+ | cytosol | 1.1.1.264, 1.1.1.366 | idnD | -
2-dehydro-L-gulonate reductase (NADPH) | 2-Dehydro-L-gulonate + H+ + NADPH -> L-Idonate + NADP+ | cytosol | - | ghrB | -
2,5-diketo-D-gluconate reductase (NADH) | 2,5-diketo-D-gluconate + H+ + NADH -> 5-Dehydro-D-gluconate + NAD+ | cytosol | - | ghrB | -
L-indonate 5-dehydrogenase (NADP) | 5-Dehydro-D-gluconate + H+ + NADPH -> L-Idonate + NADP+ | cytosol | 1.1.1.264 | idnD | -
2,5-diketo-D-gluconate reductase (NADPH) | 2,5-diketo-D-gluconate + H+ + NADPH -> 5-Dehydro-D-gluconate + NADP+ | cytosol | 1.1.1, 1.1.1.215 | ghrB | -
2,3 dioxo-L-gulonate reductase | 2,3-Dioxo-L-gulonate + H+ + NADH -> 3-Dehydro-L-gulonate + NAD+ | cytosol | 1.1.1.130 | yiaK | -
3-keto-L-gulonate kinase | 3-Dehydro-L-gulonate + ATP -> 3-keto-L-gulonate-6-phosphate + ADP + H+ | cytosol | 2.7.1.53 | lyxK | -
L-fucose isomerase | L-Fucose <-> L-fuculose | cytosol | 5.3.1.3 | fucI | -
L-fuculokinase | ATP + L-fuculose -> ADP + L-Fuculose 1-phosphate + H+ | cytosol | 2.7.1.51 | fucK | -
Beta-fructofuranosidase | H2O + Sucrose 6-phosphate -> D-Fructose + D-Glucose 6-phosphate | cytosol | 3.2.1.26 | - | -
Fructose-1-phosphate kinase | ATP + D-Fructose 1-phosphate -> ADP + D-Fructose 1,6-bisphosphate + H+ | cytosol | 2.7.1.56 | fruK | -
Fructoselysine 3-epimerase | Psicoselysine <-> Fructoselysine | cytosol | - | frlC | -
Fructoselysine Kinase | ATP + Fructoselysine -> ADP + Fructoselysine Phosphate + H+ | cytosol | - | frlD | -
Glycerol 2-phosphate phosphatase (periplasmic) | Glycerol 2-phosphate + H2O -> Glycerol + Phosphate | periplasm | 3.1.3.19 | aphA | -
Galactarate dehydratase | D-Galactarate -> 5-Dehydro-4-deoxy-D-glucarate + H2O | cytosol | 4.2.1.42 | garD | -
5-dehydro-4-deoxyglucarate aldolase | 5-Dehydro-4-deoxy-D-glucarate -> 2-Hydroxy-3-oxopropanoate + Pyruvate | cytosol | 4.1.2.20 | garL | -
Hydroxypyruvate isomerase | Hydroxypyruvate <-> 2-Hydroxy-3-oxopropanoate | cytosol | 5.3.1.22 | hyi | -
Tartronate semialdehyde reductase | 2-Hydroxy-3-oxopropanoate + H+ + NADH <-> (R)-Glycerate + NAD+ | cytosol | 1.1.1, 1.1.1.60 | glxR or garR | -
L-galactonate oxidoreductase | L-Galactonate + NAD+ -> H+ + NADH + D-Tagaturonate | cytosol | 1.1.1. | lgoD | -
Glucuronate isomerase (D-galacturonate) | D-Galacturonate <-> D-Tagaturonate | cytosol | 5.3.1.12 | uxaC | -
Tagaturonate reductase | D-Altronate + NAD+ <-> H+ + NADH + D-Tagaturonate | cytosol | 1.1.1.58 | uxaB | -
Galactonate dehydratase | D-Galactonate -> 2-Dehydro-3-deoxy-D-galactonate + H2O | cytosol | 4.2.1.140, 4.2.1.6 | dgoD | -
2-dehydro-3-deoxygalactonokinase | 2-Dehydro-3-deoxy-D-galactonate + ATP -> 2-Dehydro-3-deoxy-D-galactonate 6-phosphate + ADP + H+ | cytosol | 2.7.1.178, 2.7.1.58 | dgoK | -
Aldose-1-epimerase | Beta D-Galactose -> D-Galactose | periplasm | 5.1.3.3 | galM | -
A-galactosidase (melibiose) | H2O + Melibiose -> D-Galactose + D-Glucose | cytosol | 3.2.1.22 | melA | -
Galactokinase | ATP + D-Galactose <-> ADP + Alpha-D-Galactose 1-phosphate + H+ | cytosol | 2.7.1.6 | galK or wcaK | -
Glucarate dehydratase | D-Glucarate -> 5-Dehydro-4-deoxy-D-glucarate + H2O | cytosol | 4.2.1.40 | gudD or gudX | -
Galactitol-1-phosphate dehydrogenase | Galactitol 1-phosphate + NAD+ <-> H+ + NADH + D-Tagatose 6-phosphate | cytosol | 1.1.1.251, 1.1.1. | gatD | -
Phosphofructokinase | ATP + D-Tagatose 6-phosphate -> ADP + H+ + D-Tagatose 1,6-biphosphate | cytosol | 2.7.1.11, 2.7.1.144, 2.7.1.56 | pfkA | -
Glucuronate isomerase (D-glucuronate) | D-Glucuronate <-> D-Fructuronate | cytosol | 5.3.1.12 | uxaC | -
Mannonate oxidoreductase | D-Mannonate + NAD+ <-> D-Fructuronate + H+ + NADH | cytosol | 1.1.1.57 | uxuB | -
Hydroxypyruvate reductase (NADH) | H+ + Hydroxypyruvate + NADH -> (R)-Glycerate + NAD+ | cytosol | 1.1.1.26, 1.1.1.29, 1.1.1.81 | ghrA or ghrB | -
Hydroxypyruvate reductase (NADPH) | H+ + Hydroxypyruvate + NADPH -> (R)-Glycerate + NADP+ | cytosol | 1.1.1, 1.1.1.79, 1.1.1.81 | ghrB or ghrA | -
Acetyl-CoA:hexanoate-CoA transferase | Acetyl-CoA + Hexanoate (n-C6:0) -> Acetate + Hexanoyl-CoA (n-C6:0CoA) | cytosol | 2.8.3.8 | atoA and atoD | -
B-galactosidase | H2O + Lactose -> D-Galactose + D-Glucose | cytosol | 3.2.1.108, 3.2.1.23 | lacZ | -
B-galactosidase | H2O + Lactose -> D-Galactose + D-Glucose | periplasm | 3.2.1.108, 3.2.1.23 | bglX | -
Lyxose isomerase | L-Lyxose -> L-Xylulose | cytosol | 5.3.1.- | rhaA | -
L-xylulokinase | ATP + L-Xylulose -> ADP + H+ + L-Xylulose 5-phosphate | cytosol | 2.7.1.53 | araB or lyxK | -
Malate decarboxylating oxidoreductase (decarboxylating) | D-Malate + NAD+ -> CO2 + NADH + Pyruvate | cytosol | 1.1.1.83 | dmlA | -
2-O-alpha-mannosyl-6-phosphate-D-glycerate hydrolase | H2O + 2(alpha-D-Mannosyl-6-phosphate)-D-glycerate -> (R)-Glycerate + D-Mannose 6-phosphate | cytosol | 3.2.1.170 | mngB | -
Mannose 6-phosphate phosphatase | H2O + D-Mannose 6-phosphate -> D-Mannose + Phosphate | cytosol | - | ybiV | -
Hexokinase (D-mannose:ATP) | ATP + D-Mannose -> ADP + H+ + D-Mannose 6-phosphate | cytosol | 2.7.1.1, 2.7.1.7 | - | -
Phosphomannomutase | D-Mannose 1-phosphate <-> D-Mannose 6-phosphate | cytosol | 5.4.2.8 | cpsG | -
D-mannonate hydrolyase | D-Mannonate -> 2-Dehydro-3-deoxy-D-gluconate + H2O | cytosol | 4.2.1.8 | uxuA | -
2-Oxobutanoate formate lyase | 2-Oxobutanoate + CoA -> Formate + Propanoyl-CoA | cytosol | 2.3.1, 2.3.1.54 | (grcA and (pflA and pflB)) or (pflA and tdcE) or (pflA and pflB) | -
Phosphoglycolate phosphatase | 2-Phosphoglycolate + H2O -> Glycolate + Phosphate | cytosol | 3.1.3.18 | gph | -
Glycolate oxidase | Glycolate + Ubiquinone-8 -> Glyoxylate + Ubiquinol-8 | cytosol | - | glcF and glcD and glcE | -
Glycolate oxidase | Glycolate + Menaquinone 8 -> Glyoxylate + Menaquinol 8 | cytosol | - | glcF and glcD and glcE | -
Glycolate oxidase | 2-Demethylmenaquinone 8 + Glycolate -> 2-Demethylmenaquinol 8 + Glyoxylate | cytosol | - | glcF and glcD and glcE | -
Phytase (periplasm) | 6 H2O + Myo-Inositol hexakisphosphate -> Myo-Inositol + 6 Phosphate | periplasm | - | appA | -
Phosphopentomutase 2 (deoxyribose) | 2-Deoxy-D-ribose 1-phosphate <-> 2-Deoxy-D-ribose 5-phosphate | cytosol | 5.4.2.7 | deoB | -
Deoxyribose-phosphate aldolase | 2-Deoxy-D-ribose 5-phosphate -> Acetaldehyde + Glyceraldehyde 3-phosphate | cytosol | 4.1.2.4 | deoC | -
Phenylpropanoate Dioxygenase | H+ + NADH + O2 + Phenylpropanoate -> Cis-3-(3-carboxyethyl)-3,5-cyclohexadiene-1,2-diol + NAD+ | cytosol | 1.14.12.19 | hcaD and hcaF and hcaE and hcaC | -
2,3-dihydroxyphenylpropionate dehydrogenase | Cis-3-(3-carboxyethyl)-3,5-cyclohexadiene-1,2-diol + NAD+ -> 3-(2,3-Dihydroxyphenyl)propanoate + H+ + NADH | cytosol | 1.3.1.87 | hcaB | -
Ribose 1-phosphokinase | ATP + Alpha-D-Ribose 1-phosphate -> ADP + H+ + D-Ribose 1,5-bisphosphate | cytosol | - | - | -
Ribose-1,5-bisphosphokinase | ATP + D-Ribose 1,5-bisphosphate -> ADP + 5-Phospho-alpha-D-ribose 1-diphosphate | cytosol | 2.7.4.23 | phnN | -
Ribose 5-phosphate phosphatase | H2O + Alpha-D-Ribose 5-phosphate -> Phosphate + D-Ribose | periplasm | - | aphA | -
L-rhamnose isomerase | L-Rhamnose <-> L-Rhamnulose | cytosol | 5.3.1.14 | rhaA | -
Rhamnulokinase | ATP + L-Rhamnulose -> ADP + H+ + L-Rhamnulose 1-phosphate | cytosol | 2.7.1.5 | rhaB | -
L(+)-tartrate dehydratase | L-tartrate -> H2O + Oxaloacetate | cytosol | 4.2.1.32 | ttdB and ttdA | -
Taurine dioxygenase | 2-Oxoglutarate + O2 + Taurine -> Aminoacetaldehyde + CO2 + H+ + Sulfite + Succinate | cytosol | 1.14.11.17 | tauD | -
Alpha,alpha-trehalase (periplasm) | H2O + Trehalose -> 2 D-Glucose | periplasm | 3.2.1.28 | treA | -
UDP-N-acetyl-D-galactosamine pyrophosphohydrolase (periplasm) | H2O + UDP-N-acetyl-D-galactosamine -> N-Acetyl-D-galactosamine 1-phosphate + 2 H+ + UMP | periplasm | 3.6.1.45 | ushA | -
N-acetyl-D-galactosamine 1-phosphatase (periplasm) | N-Acetyl-D-galactosamine 1-phosphate + H2O -> N-Acetyl-D-galactosamine + Phosphate | periplasm | 3.1.3.10 | - | -
UDP-N-acetyl-D-glucosamine pyrophosphohydrolase (periplasm) | H2O + UDP-N-acetyl-D-glucosamine -> N-Acetyl-D-glucosamine 1-phosphate + 2 H+ + UMP | periplasm | 3.6.1.45 | ushA | -
N-acetyl-D-glucosamine 1-phosphatase (periplasm) | N-Acetyl-D-glucosamine 1-phosphate + H2O -> N-Acetyl-D-glucosamine + Phosphate | periplasm | 3.1.3.10 | - | -
UDPgalactose pyrophosphohydrolase | H2O + UDPgalactose -> Alpha-D-Galactose 1-phosphate + 2 H+ + UMP | periplasm | 3.6.1.45 | ushA | -
D-galactose 1-phosphatase | Alpha-D-Galactose 1-phosphate + H2O -> D-Galactose + Phosphate | periplasm | 3.1.3.94 | agp | -
UDPglucose pyrophosphohydrolase | H2O + UDPglucose -> D-Glucose 1-phosphate + 2 H+ + UMP | periplasm | 3.6.1.45, 3.6.1.8, 3.6.1.9 | ushA | -
UDP-D-glucuronate pyrophosphohydrolase (periplasm) | H2O + UDP-D-glucuronate -> D-Glucuronate 1-phosphate + 2 H+ + UMP | periplasm | - | ushA | -
Glucuronate 1-phosphate phosphatase (periplasm) | D-Glucuronate 1-phosphate + H2O -> D-Glucuronate + Phosphate | periplasm | - | - | -
Uridine hydrolase | H2O + Uridine -> D-Ribose + Uracil | cytosol | 3.2.2.3 | rihB or rihC or rihA | -
Xylose isomerase | D-Xylose <-> D-Xylulose | cytosol | 5.3.1.5 | xylA | -
Xylulokinase | ATP + D-Xylulose -> ADP + H+ + D-Xylulose 5-phosphate | cytosol | 2.7.1.17 | xylB or araB | -
Gamma-glutamyl-gamma aminobutyric acid dehydrogenase | Gamma-glutamyl-gamma-butyraldehyde + H2O + NADP+ <-> Gamma-glutamyl-gamma aminobutyric acid + 2 H+ + NADPH | cytosol | 1.2.1.- | puuC | -
Gamma-glutamyl-gamma-aminobutyric acid hydrolase | Gamma-glutamyl-gamma aminobutyric acid + H2O -> 4-Aminobutanoate + L-Glutamate | cytosol | 3.5.1.94 | puuD | -
Gamma glutamyl putrescine synthase | ATP + L-Glutamate + Putrescine -> ADP + Gamma-glutamyl-putrescine + H+ + Phosphate | cytosol | 6.3.1.11 | puuA | -
Gamma glutamyl putrescine oxidase | Gamma-glutamyl-putrescine + H2O + O2 -> Gamma-glutamyl-gamma-butyraldehyde + Hydrogen peroxide + Ammonium | cytosol | - | puuB | -

Genes: ghrB, mhpA, lyxK, idnO, kdsD, gutQ, amyA, malS, bglA, atoA, atoD, prpE, nanA, rihC, nagA, frmA, feaB, puuC, aldB, alsK, rpiB, allC, alsE, uxaA, malQ, nanE, nanK, araA, ulaG, hcaD, hcaF, hcaE, hcaC, rihB, rihA, ygeX, dgoK, kdgK, dgoA, ptsH, dhaK, dhaL, ptsI, dhaM, hcaB, mhpB, dkgA, dkgB, yiaK, deoC, ybiV, fucI, fucK, ygbL, fucA, fruK, frlB, frlC, frlD, aphA, gpsA, nagB, agp, garD, lgoD, dgoD, galK, wcaK, galM, melA, puuD, puuB, puuA, maa, garL, gudD, gudX, gatD, gldA, glcF, glcD, glcE, glpK, gntK, idnK, uxaC, mak, mhpC, mhpE, hyi, ghrA, idnD, ulaD, sgbH, lacZ, bglX, aldA, fucO, rhaA, mtlD, dmlA, manA, uxuB, mngB, prpD, prpB, prpC, acnB, malZ, malP, scpB, scpA, uxuA, grcA, pflA, pflB, tdcE, mhpD, paaK, pfkA, gph, pgm, yqaB, appA, cpsG, tdcD, scpC, yhfW, deoB, pta, phnN, rbsK, araB, ulaF, araD, sgbE, rhaB, rhaD, srlD, uxaB, ttdB, ttdA, tauD, kbaY, kbaZ, gatY, gatZ, treC, otsB, otsA, treF, treA, glxR, garR, ushA, galE, galT, allD, ulaE, xylA, xylB

Subsystem: Alternate Carbon Metabolism